Pathway: Inositol phosphate metabolism - Saccharolobus solfataricus SARC-C
KEGG pathway ssof00562
Organism: Saccharolobus solfataricus SARC-C (Prokaryotes > Archaea > Thermoproteota > Saccharolobus)
The steps and any description are KEGG's general ones. This genome's genes are matched to them by orthology.
Class: Metabolism > Carbohydrate metabolism

[Reactions]
  1D-myo-Inositol 3-phosphate => myo-Inositol. 1D-myo-Inositol 3-phosphate + H2O <=> myo-Inositol + Orthophosphate (R01187, EC 3.1.3.25). Catalysed by myo-inositol-1(or 4)-monophosphatase: SULC_0216.
  Inositol 1-phosphate => myo-Inositol. Inositol 1-phosphate + H2O <=> myo-Inositol + Orthophosphate (R01185, EC 3.1.3.25). Catalysed by myo-inositol-1(or 4)-monophosphatase: SULC_0216.
  Glycerone phosphate => D-Glyceraldehyde 3-phosphate. D-Glyceraldehyde 3-phosphate <=> Glycerone phosphate (R01015, EC 5.3.1.1). Catalysed by triosephosphate isomerase (TIM): tpiA (SULC_0396).
  myo-Inositol 4-phosphate => myo-Inositol. myo-Inositol 4-phosphate + H2O <=> myo-Inositol + Orthophosphate (R01186, EC 3.1.3.25). Catalysed by myo-inositol-1(or 4)-monophosphatase: SULC_0216.
  D-Glucose 6-phosphate <=> 1D-myo-Inositol 3-phosphate (R07324, EC 5.5.1.4). Catalysed by myo-inositol-1-phosphate synthase: SULC_1349, SULC_1898.
